Urea cycle and metabolism of amino groups in an organism or community that the file does not name
Subsystem of Generated by getModelFromHomology using iCre (pramotec/GSMN_chlamy), a genome-scale metabolic model of an organism or community that the file does not name. It holds 10 reactions and 9 genes.

reaction | equation | compartment | EC | gene rule | PMID
AMCL: S-adenosyl-L-methionine carboxy-lyase | S-Adenosyl-L-methionine + H+ → S-Adenosylmethioninamine + CO2 | cytosol | - | g8905.t1 | -
APAPT: S-adenosylmethioninamine:putrescine 3-aminopropyltransferase | S-Adenosylmethioninamine + Putrescine → 5-Methylthioadenosine + H+ + Spermidine | cytosol | - | g14224.t1 | -
MTAN: methylthioadenosine nucleosidase - adenosylhomocysteine nucleosidase | 5-Methylthioadenosine + H2O → 5-Methylthio-D-ribose + Adenine | cytosol | 3.2.2.16, 3.2.2.9 | g4561.t1 | -
APAPTm: S-adenosylmethioninamine:putrescine 3-aminopropyltransferase, mitochondria | S-Adenosylmethioninamine + Putrescine → 5-Methylthioadenosine + H+ + Spermidine | mitochondria | 2.5.1.16 | g14224.t1 | -
GLU5K: glutamate 5-kinase | ATP + L-Glutamate → ADP + L-Glutamate 5-phosphate | cytosol | 2.7.2.11 | g3500.t1 or g8129.t1 | -
OCT: ornithine carbamoyltransferase | Carbamoyl phosphate + L-Ornithine ⇌ L-Citrulline + Phosphate | cytosol | 2.1.3.3 | g351.t1 | -
ARGSS: argininosuccinate synthase | L-Aspartate + ATP + L-Citrulline → AMP + N(omega)-(L-Arginino)succinate + 2 H+ + Diphosphate | cytosol | 6.3.4.5 | g6583.t1 | -
ARGSL: argininosuccinate lyase | N(omega)-(L-Arginino)succinate ⇌ L-Arginine + Fumarate | cytosol | 4.3.2.1 | g13520.t1 or g2550.t1 | -
OCTh: ornithine carbamoyltransferase, chloroplast | Carbamoyl phosphate + L-Ornithine ⇌ L-Citrulline + Phosphate | chloroplast | 2.1.3.3 | g351.t1 | -
OCTm: ornithine carbamoyltransferase, mitochondrial | Carbamoyl phosphate + L-Ornithine ⇌ L-Citrulline + Phosphate | mitochondria | 2.1.3.3 | g351.t1 | -

Genes: g8905.t1, g14224.t1, g13520.t1, g2550.t1, g6583.t1, g3500.t1, g8129.t1, g4561.t1, g351.t1